One subsystem of EMBL GEMs Bacillus atrophaeus SRCM101359, a genome-scale metabolic model of Bacillus atrophaeus SRCM101359: 44 reactions and 20 genes.
The model file names no subsystems; reactions are grouped by the subsystem or pathway that their identifiers have in BiGG, VMH, KEGG or MetaCyc, so a group may be only a fragment of its pathway.

1. Acyl-CoA dehydrogenase (butanoyl-CoA), EC 1.3.99.3
   Butanoyl-CoA + Flavin adenine dinucleotide oxidized <-> Crotonoyl-CoA + Flavin adenine dinucleotide reduced  (cytosol)
   Genes: WP_088116662.1

2. 3-hydroxyacyl-CoA dehydratase (3-hydroxybutanoyl-CoA), EC 4.2.1.55
   (S)-3-Hydroxybutanoyl-CoA <-> Crotonoyl-CoA + H2O  (cytosol)
   Genes: AAHT65_RS12225 [WP_010788109_1] or WP_088117198.1

3. Acyl-CoA dehydrogenase (hexanoyl-CoA), EC 1.3.99.3
   Flavin adenine dinucleotide oxidized + Hexanoyl-CoA (n-C6:0CoA) <-> Flavin adenine dinucleotide reduced + Trans-Hex-2-enoyl-CoA  (cytosol)
   Genes: WP_088116662.1

4. 3-hydroxyacyl-CoA dehydratase (3-hydroxyhexanoyl-CoA), EC 4.2.1.74
   (S)-3-Hydroxyhexanoyl-CoA <-> H2O + Trans-Hex-2-enoyl-CoA  (cytosol)
   Genes: AAHT65_RS12225 [WP_010788109_1] or WP_088117198.1 or WP_088117294.1 or WP_088117705.1

5. Acyl-CoA dehydrogenase (octanoyl-CoA), EC 1.3.99.3
   Flavin adenine dinucleotide oxidized + Octanoyl-CoA (n-C8:0CoA) <-> Flavin adenine dinucleotide reduced + Trans-Oct-2-enoyl-CoA  (cytosol)
   Genes: WP_088116662.1

6. 3-hydroxyacyl-CoA dehydratase (3-hydroxyoctanoyl-CoA), EC 4.2.1.74
   (S)-3-Hydroxyoctanoyl-CoA <-> H2O + Trans-Oct-2-enoyl-CoA  (cytosol)
   Genes: AAHT65_RS12225 [WP_010788109_1] or WP_088117198.1 or WP_088117294.1 or WP_088117705.1

7. Acyl-CoA dehydrogenase (decanoyl-CoA), EC 1.3.99.3
   Decanoyl-CoA (n-C10:0CoA) + Flavin adenine dinucleotide oxidized <-> Trans-Dec-2-enoyl-CoA + Flavin adenine dinucleotide reduced  (cytosol)
   Genes: WP_088116662.1

8. 3-hydroxyacyl-CoA dehydratase (3-hydroxydecanoyl-CoA), EC 4.2.1.74
   (S)-3-Hydroxydecanoyl-CoA <-> Trans-Dec-2-enoyl-CoA + H2O  (cytosol)
   Genes: AAHT65_RS12225 [WP_010788109_1] or WP_088117198.1 or WP_088117294.1 or WP_088117705.1

9. Acyl-CoA dehydrogenase (tetradecanoyl-CoA), EC 1.3.99.3
   Flavin adenine dinucleotide oxidized + Tetradecanoyl-CoA (n-C14:0CoA) <-> Flavin adenine dinucleotide reduced + Trans-Tetradec-2-enoyl-CoA  (cytosol)
   Genes: WP_088116662.1

10. 3-cis-2-trans-enoyl-CoA isomerase, EC 5.3.3.8
   Tetradecenoyl-CoA (n-C14:1CoA) <-> Trans-Tetradec-2-enoyl-CoA  (cytosol)
   Genes: WP_004429925.1 or AAHT65_RS12225 [WP_010788109_1] or WP_088117198.1

11. 3-hydroxyacyl-CoA dehydratase (3-hydroxytetradecanoyl-CoA), EC 4.2.1.74
   (S)-3-Hydroxytetradecanoyl-CoA <-> H2O + Trans-Tetradec-2-enoyl-CoA  (cytosol)
   Genes: AAHT65_RS12225 [WP_010788109_1] or WP_088117198.1 or WP_088117294.1 or WP_088117705.1

12. Acyl-CoA dehydrogenase (octadecanoyl-CoA)
   Flavin adenine dinucleotide oxidized + Stearoyl-CoA (n-C18:0CoA) <-> Flavin adenine dinucleotide reduced + Trans-Octadec-2-enoyl-CoA  (cytosol)
   Genes: WP_088116662.1

13. 3-cis-2-trans-enoyl-CoA isomerase, EC 5.3.3.8
   Octadecenoyl-CoA (n-C18:1CoA) <-> Trans-Octadec-2-enoyl-CoA  (cytosol)
   Genes: WP_004429925.1 or AAHT65_RS12225 [WP_010788109_1] or WP_088117198.1

14. 3-hydroxyacyl-CoA dehydratase (3-hydroxyoctadecanoyl-CoA), EC 4.2.1.134
   (S)-3-Hydroxyoctadecanoyl-CoA <-> H2O + Trans-Octadec-2-enoyl-CoA  (cytosol)
   Genes: AAHT65_RS12225 [WP_010788109_1] or WP_088117198.1

15. 3-cis-2-trans-enoyl-CoA isomerase, EC 5.3.3.8
   Hexadecenoyl-CoA (n-C16:1CoA) <-> Trans-Hexadec-2-enoyl-CoA  (cytosol)
   Genes: WP_004429925.1 or AAHT65_RS12225 [WP_010788109_1] or WP_088117198.1

16. Acyl-CoA dehydrogenase (hexadecanoyl-CoA), EC 1.3.99.3
   Flavin adenine dinucleotide oxidized + Palmitoyl-CoA (n-C16:0CoA) <-> Flavin adenine dinucleotide reduced + Trans-Hexadec-2-enoyl-CoA  (cytosol)
   Genes: WP_088116662.1

17. 3-hydroxyacyl-CoA dehydratase (3-hydroxyhexadecanoyl-CoA), EC 4.2.1.74
   (S)-3-Hydroxyhexadecanoyl-CoA <-> H2O + Trans-Hexadec-2-enoyl-CoA  (cytosol)
   Genes: AAHT65_RS12225 [WP_010788109_1] or WP_088117198.1 or WP_088117294.1 or WP_088117705.1

18. Acetyl-CoA C-acetyltransferase, EC 2.3.1.9
   2 Acetyl-CoA <-> Acetoacetyl-CoA + Coenzyme A  (cytosol)
   Genes: AAHT65_RS19490 [WP_088117552_1]

19. 3-hydroxyacyl-CoA dehydrogenase (acetoacetyl-CoA), EC 1.1.1.35
   Acetoacetyl-CoA + H+ + Nicotinamide adenine dinucleotide - reduced <-> (S)-3-Hydroxybutanoyl-CoA + Nicotinamide adenine dinucleotide  (cytosol)
   Genes: WP_088116659.1

20. 3-hydroxyacyl-CoA dehydrogenase (acetoacetyl-CoA), EC 1.1.1.35
   (S)-3-Hydroxybutanoyl-CoA + Nicotinamide adenine dinucleotide -> Acetoacetyl-CoA + H+ + Nicotinamide adenine dinucleotide - reduced  (cytosol)
   Genes: WP_004429925.1

21. Acetyl-CoA C-acyltransferase (butanoyl-CoA) (r), EC 2.3.1.9
   Acetyl-CoA + Butanoyl-CoA <-> 3-Oxohexanoyl-CoA + Coenzyme A  (cytosol)
   Genes: WP_010789875.1

22. 3-hydroxyacyl-CoA dehydrogenase (3-oxohexanoyl-CoA), EC 1.1.1.35
   3-Oxohexanoyl-CoA + H+ + Nicotinamide adenine dinucleotide - reduced <-> (S)-3-Hydroxyhexanoyl-CoA + Nicotinamide adenine dinucleotide  (cytosol)
   Genes: WP_088116659.1 or WP_088117933.1

23. 3-hydroxyacyl-CoA dehydrogenase (3-oxohexanoyl-CoA), EC 1.1.1.35
   (S)-3-Hydroxyhexanoyl-CoA + Nicotinamide adenine dinucleotide -> 3-Oxohexanoyl-CoA + H+ + Nicotinamide adenine dinucleotide - reduced  (cytosol)
   Genes: WP_004429925.1

24. Acetyl-CoA C-acyltransferase (hexanoyl-CoA) (r), EC 2.3.1.9
   Acetyl-CoA + Hexanoyl-CoA (n-C6:0CoA) <-> 3-Oxooctanoyl-CoA + Coenzyme A  (cytosol)
   Genes: WP_010789875.1

25. 3-hydroxyacyl-CoA dehydrogenase (3-oxooctanoyl-CoA), EC 1.1.1.35
   3-Oxooctanoyl-CoA + H+ + Nicotinamide adenine dinucleotide - reduced <-> (S)-3-Hydroxyoctanoyl-CoA + Nicotinamide adenine dinucleotide  (cytosol)
   Genes: WP_088116659.1 or WP_088117933.1

26. 3-hydroxyacyl-CoA dehydrogenase (3-oxooctanoyl-CoA), EC 1.1.1.35
   (S)-3-Hydroxyoctanoyl-CoA + Nicotinamide adenine dinucleotide -> 3-Oxooctanoyl-CoA + H+ + Nicotinamide adenine dinucleotide - reduced  (cytosol)
   Genes: WP_004429925.1

27. Acetyl-CoA C-acyltransferase (octanoyl-CoA) (r), EC 2.3.1.9
   Acetyl-CoA + Octanoyl-CoA (n-C8:0CoA) <-> 3-Oxodecanoyl-CoA + Coenzyme A  (cytosol)
   Genes: WP_010789875.1

28. 3-hydroxyacyl-CoA dehydrogenase (3-oxodecanoyl-CoA), EC 1.1.1.35
   3-Oxodecanoyl-CoA + H+ + Nicotinamide adenine dinucleotide - reduced <-> (S)-3-Hydroxydecanoyl-CoA + Nicotinamide adenine dinucleotide  (cytosol)
   Genes: WP_088116659.1 or WP_088117933.1

29. 3-hydroxyacyl-CoA dehydrogenase (3-oxodecanoyl-CoA), EC 1.1.1.35
   (S)-3-Hydroxydecanoyl-CoA + Nicotinamide adenine dinucleotide -> 3-Oxodecanoyl-CoA + H+ + Nicotinamide adenine dinucleotide - reduced  (cytosol)
   Genes: WP_004429925.1

30. Acetyl-CoA C-acyltransferase (tetradecanoyl-CoA) (r), EC 2.3.1.9
   Acetyl-CoA + Tetradecanoyl-CoA (n-C14:0CoA) <-> 3-Oxohexadecanoyl-CoA + Coenzyme A  (cytosol)
   Genes: WP_010789875.1

31. 3-hydroxyacyl-CoA dehydrogenase (3-oxohexadecanoyl-CoA), EC 1.1.1.35
   3-Oxohexadecanoyl-CoA + H+ + Nicotinamide adenine dinucleotide - reduced <-> (S)-3-Hydroxyhexadecanoyl-CoA + Nicotinamide adenine dinucleotide  (cytosol)
   Genes: WP_088116659.1 or WP_088117933.1

32. 3-hydroxyacyl-CoA dehydrogenase (3-oxohexadecanoyl-CoA), EC 1.1.1.35
   (S)-3-Hydroxyhexadecanoyl-CoA + Nicotinamide adenine dinucleotide -> 3-Oxohexadecanoyl-CoA + H+ + Nicotinamide adenine dinucleotide - reduced  (cytosol)
   Genes: WP_004429925.1

33. Acetyl-CoA acyltransferase (hexadecanoyl-CoA), (r)
   3-Oxooctadecanoyl-CoA + Coenzyme A <-> Acetyl-CoA + Palmitoyl-CoA (n-C16:0CoA)  (cytosol)

34. Acetyl-CoA carboxylase, EC 6.4.1.2
   Acetyl-CoA + ATP + Bicarbonate -> ADP + H+ + Malonyl-CoA + Phosphate  (cytosol)
   Genes: accD [WP_003325102_1] and accA [WP_003325104_1] and accC [WP_003325469_1] and WP_088117461.1 and WP_088117557.1

35. Malonyl-CoA-ACP transacylase, EC 2.3.1.86
   Acyl carrier protein + Malonyl-CoA <-> Coenzyme A + Malonyl-[acyl-carrier protein]  (cytosol)
   Genes: WP_088117193.1 or WP_088117318.1 or (acpP [WP_003328976_1] and WP_088117318.1)

36. Beta-ketoacyl-ACP synthase, EC 2.3.1.86
   Acetyl-ACP + H+ + Malonyl-[acyl-carrier protein] -> Acyl carrier protein + Acetoacetyl-ACP + CO2  (cytosol)
   Genes: WP_088117196.1 or WP_088117433.1

37. Acetyl-CoA ACP transacylase, EC 2.3.1.86
   Acyl carrier protein + Acetyl-CoA <-> Acetyl-ACP + Coenzyme A  (cytosol)
   Genes: WP_088117196.1

38. Malonyl-ACP decarboxylase, EC 4.1.1.87
   H+ + Malonyl-[acyl-carrier protein] -> Acetyl-ACP + CO2  (cytosol)
   Genes: WP_088117196.1

39. 3-hydroxyacyl-CoA dehydrogenase (3-oxododecanoyl-CoA), EC 1.1.1.35
   3-Oxododecanoyl-CoA + H+ + Nicotinamide adenine dinucleotide - reduced <-> (S)-3-Hydroxydodecanoyl-CoA + Nicotinamide adenine dinucleotide  (cytosol)
   Genes: WP_088116659.1 or WP_088117933.1

40. 3-hydroxyacyl-CoA dehydrogenase (3-oxododecanoyl-CoA), EC 1.1.1.35
   (S)-3-Hydroxydodecanoyl-CoA + Nicotinamide adenine dinucleotide -> 3-Oxododecanoyl-CoA + H+ + Nicotinamide adenine dinucleotide - reduced  (cytosol)
   Genes: WP_004429925.1

41. 3-hydroxyacyl-CoA dehydrogenase (3-oxotetradecanoyl-CoA), EC 1.1.1.35
   3-Oxotetradecanoyl-CoA + H+ + Nicotinamide adenine dinucleotide - reduced <-> (S)-3-Hydroxytetradecanoyl-CoA + Nicotinamide adenine dinucleotide  (cytosol)
   Genes: WP_088116659.1 or WP_088117933.1

42. 3-hydroxyacyl-CoA dehydrogenase (3-oxotetradecanoyl-CoA), EC 1.1.1.35
   (S)-3-Hydroxytetradecanoyl-CoA + Nicotinamide adenine dinucleotide -> 3-Oxotetradecanoyl-CoA + H+ + Nicotinamide adenine dinucleotide - reduced  (cytosol)
   Genes: WP_004429925.1

43. 3-hydroxyacyl-CoA dehydrogenase (3-oxooctadecanoyl-CoA), peroxisomal, EC 1.1.1.35
   3-Oxooctadecanoyl-CoA + H+ + Nicotinamide adenine dinucleotide - reduced <-> (S)-3-Hydroxyoctadecanoyl-CoA + Nicotinamide adenine dinucleotide  (cytosol)
   Genes: WP_088116659.1

44. 3-hydroxyacyl-CoA dehydrogenase (3-oxooctadecanoyl-CoA), EC 1.1.1.35
   (S)-3-Hydroxyoctadecanoyl-CoA + Nicotinamide adenine dinucleotide -> 3-Oxooctadecanoyl-CoA + H+ + Nicotinamide adenine dinucleotide - reduced  (cytosol)
   Genes: WP_004429925.1

Genes: AAHT65_RS19490, WP_010789875.1, accD, accA, accC, WP_088117461.1, WP_088117557.1, WP_088116662.1, WP_088117196.1, WP_004429925.1, AAHT65_RS12225, WP_088117198.1, WP_088117294.1, WP_088117705.1, WP_088116659.1, WP_088117933.1, WP_088117433.1, WP_088117193.1, WP_088117318.1, acpP

Subsystem: Membrane Lipid Metabolism